Methionine Biosynthesis in Carboxydothermus hydrogenoformans
Subsystem of Carboxydothermus hydrogenoformans Z-2901 SEED model (ModelSEED/ProjectNotebooks), a genome-scale metabolic model of Carboxydothermus hydrogenoformans. It holds 13 reactions and 10 genes.

1. 5-methyltetrahydrofolate:NAD+ oxidoreductase (rxn04954), EC 1.5.1.20
   NAD + 5-Methyltetrahydrofolate <-> NADH + H+ + 5-10-Methylenetetrahydrofolate  (cytosol)
   Genes: peg.1276

2. 5-methyltetrahydrofolate:NADP+ oxidoreductase (rxn00910), EC 1.5.1.20
   NADP + 5-Methyltetrahydrofolate <-> NADPH + H+ + 5-10-Methylenetetrahydrofolate  (cytosol)
   Genes: peg.1276

3. S-Adenosyl-L-homocysteine hydrolase (rxn00141), EC 3.3.1.1
   H2O + S-Adenosyl-homocysteine <-> Homocysteine + Adenosine  (cytosol)
   Genes: peg.1451

4. O-Acetyl-L-homoserine acetate-lyase (adding methanethiol) (rxn06078), EC 2.5.1.49
   H2S2O3 + O-Acetyl-L-homoserine + trdrd <-> Acetate + Sulfite + Homocysteine + trdox  (cytosol)
   Genes: (peg.2280) or (peg.2523)

5. cysteine synthase (Thiosulfate) (rxn05733), EC 4.2.99.8
   H2S2O3 + O-Acetyl-L-serine + trdrd <-> Acetate + Sulfite + L-Cysteine + trdox  (cytosol)
   Genes: peg.995

6. O-Succinyl-L-homoserine succinate-lyase (adding cysteine) (rxn05957), EC 2.5.1.48
   H2S + O-Succinyl-L-homoserine <-> Succinate + H+ + Homocysteine  (cytosol)
   Genes: (peg.2280) or (peg.2523)

7. L-Homoserine:NADP+ oxidoreductase (rxn01302), EC 1.1.1.3
   NADP + L-Homoserine <-> NADPH + H+ + L-Aspartate4-semialdehyde  (cytosol)
   Genes: peg.2531

8. serine O-acetyltransferase (rxn00423), EC 2.3.1.30
   Acetyl-CoA + L-Serine -> CoA + O-Acetyl-L-serine  (cytosol)
   Genes: peg.2505

9. O3-Acetyl-L-serine acetate-lyase (adding hydrogen sulfide) (rxn00649), EC 2.5.1.47
   H2S + O-Acetyl-L-serine -> Acetate + H+ + L-Cysteine  (cytosol)
   Genes: peg.995

10. ATP:L-homoserine O-phosphotransferase (rxn01300), EC 2.7.1.39
   ATP + L-Homoserine <-> ADP + O-Phospho-L-homoserine  (cytosol)
   Genes: peg.2529

11. Acetyl-CoA:L-homoserine O-acetyltransferase (rxn01303), EC 2.3.1.31
   Acetyl-CoA + L-Homoserine -> CoA + O-Acetyl-L-homoserine  (cytosol)
   Genes: peg.2522

12. O-Acetyl-L-homoserine acetate-lyase (adding methanethiol) (rxn00952), EC 2.5.1.49
   H2S + O-Acetyl-L-homoserine -> Acetate + H+ + Homocysteine  (cytosol)
   Genes: (peg.2280) or (peg.2523)

13. ATP:L-methione S-adenosyltransferase (rxn00126), EC 2.5.1.6
   H2O + ATP + L-Methionine -> Phosphate + PPi + S-Adenosyl-L-methionine  (cytosol)
   Genes: peg.882